D-galactose detoxification in an organism or community that the file does not name
Subsystem of 180_genome (pavan-kumar-s/community_modelling), a genome-scale metabolic model of an organism or community that the file does not name. It holds 3 reactions and 1 gene.

reaction | equation | compartment | EC | gene rule | PMID
rxn00214_c0: UDPglucose 4-epimerase | UDP-glucose <=> UDP-galactose | cytosol | 5.1.3.2 | NODE_1_2131352_2132332 | -
rxn00295_c0: UDP-N-acetyl-D-glucosamine 4-epimerase | UDP-N-acetylglucosamine <=> UDP-N-acetyl-D-galactosamine | cytosol | 5.1.3.2 | NODE_1_2131352_2132332 | -
rxn02138_c0: dTDPglucose 4-epimerase | dTDPglucose <=> dTDP-galactose | cytosol | 5.1.3.2 | NODE_1_2131352_2132332 | -